1505 (RamanLab/minRerouting): Transport, Outer Membrane Porin (part 2 of 2)
Organism: Escherichia coli str. K-12 substr. MG1655
275 reactions and 8 genes.

- UDP-D-glucuronate [extracellular space] ⇌ UDP-D-glucuronate [periplasm]. UDP-D-glucuronate transport via diffusion (extracellular to periplasm), encoded by phoE or ompF or ompN or ompC.
- Isethionic acid [extracellular space] ⇌ Isethionic acid [periplasm]. Isethionate transport via diffusion (extracellular to periplasm), encoded by phoE or ompF or ompN or ompC.
- UDPglucose [extracellular space] ⇌ UDPglucose [periplasm]. UDPglucose transport via diffusion (extracellular to periplasm), encoded by phoE or ompF or ompN or ompC.
- UDPgalactose [extracellular space] ⇌ UDPgalactose [periplasm]. UDPgalactose transport via diffusion (extracellular to periplasm), encoded by ompF or ompN or ompC or phoE.
- N-Acetyl-D-glucosamine 1-phosphate [extracellular space] ⇌ N-Acetyl-D-glucosamine 1-phosphate [periplasm]. N-acetyl-D-glucosamine 1-phosphate transport via diffusion (extracellular to periplasm), encoded by phoE or ompF or ompN or ompC.
- UDP-N-acetyl-D-glucosamine [extracellular space] ⇌ UDP-N-acetyl-D-glucosamine [periplasm]. UDP-N-acetyl-D-glucosamine transport via diffusion (extracellular to periplasm), encoded by phoE or ompF or ompN or ompC.
- UDP-N-acetyl-D-galactosamine [extracellular space] ⇌ UDP-N-acetyl-D-galactosamine [periplasm]. UDP-N-acetyl-D-galactosamine transport via diffusion (extracellular to periplasm), encoded by phoE or ompF or ompN or ompC.
- Methanesulfonate [extracellular space] ⇌ Methanesulfonate [periplasm]. Methanesulfonate transport via diffusion (extracellular to periplasm), encoded by phoE or ompF or ompN or ompC.
- Glycerol 2-phosphate [extracellular space] ⇌ Glycerol 2-phosphate [periplasm]. Glycerol-2-phosphate transport via diffusion (extracellular to periplasm), encoded by phoE or ompF or ompN or ompC.
- O-Phospho-L-serine [extracellular space] ⇌ O-Phospho-L-serine [periplasm]. Phospho-L-serine transport via diffusion (extracellular to periplasm), encoded by phoE or ompF or ompN or ompC.
- Alpha-D-Ribose 5-phosphate [extracellular space] ⇌ Alpha-D-Ribose 5-phosphate [periplasm]. Ribose 5-phosphate transport via diffusion (extracellular to periplasm), encoded by phoE or ompF or ompN or ompC.
- L-Threonine O-3-phosphate [extracellular space] ⇌ L-Threonine O-3-phosphate [periplasm]. Phospho-L-threonine transport via diffusion (extracellular to periplasm), encoded by phoE or ompF or ompN or ompC.
- Phosphotyrosine [extracellular space] ⇌ Phosphotyrosine [periplasm]. Phopho-L-tyrosine transport via diffusion (extracellular to periplasm), encoded by phoE or ompF or ompN or ompC.
- Citrate [extracellular space] ⇌ Citrate [periplasm]. Citrate transport via diffusion (extracellular to periplasm), encoded by phoE or ompF or ompN or ompC.
- N-Acetyl-D-glucosamine [extracellular space] ⇌ N-Acetyl-D-glucosamine [periplasm]. N-Acetyl-D-glucosamine transport via diffusion (extracellular to periplasm), encoded by phoE or ompF or ompN or ompC.
- D-Glucose 6-phosphate [extracellular space] ⇌ D-Glucose 6-phosphate [periplasm]. Glucose 6-phosphate transport via diffusion (extracellular to periplasm), encoded by phoE or ompF or ompN or ompC.
- Molybdate [extracellular space] ⇌ Molybdate [periplasm]. Molybdate transport via diffusion (extracellular to periplasm), encoded by phoE or ompF or ompN or ompC.
- Nickel [extracellular space] ⇌ Nickel [periplasm]. Nickel transport via diffusion (extracellular to periplasm), encoded by phoE or ompF or ompN or ompC.
- Hydrogen peroxide [extracellular space] ⇌ Hydrogen peroxide [periplasm]. Hydrogen peroxide transport via diffusion (external), encoded by phoE or ompF or ompN or ompC.
- Adenine [extracellular space] ⇌ Adenine [periplasm]. Adenine transport via diffusion (extracellular to periplasm), encoded by phoE or ompF or ompN or ompC.
- Agmatine [extracellular space] ⇌ Agmatine [periplasm]. Agmatine transport via diffusion (extracellular to periplasm), encoded by phoE or ompF or ompN or ompC.
- L-Alanine [extracellular space] ⇌ L-Alanine [periplasm]. L-alanine transport via diffusion (extracellular to periplasm), encoded by phoE or ompN or ompC or ompF.
- Beta-Alanine [extracellular space] ⇌ Beta-Alanine [periplasm]. Beta-alanine transport via diffusion (extracellular to periplasm), encoded by phoE or ompF or ompN or ompC.
- D-Alanine [extracellular space] ⇌ D-Alanine [periplasm]. D-Alanine transport via diffusion (extracellular to periplasm), encoded by phoE or ompF or ompN or ompC.
- AMP [extracellular space] ⇌ AMP [periplasm]. AMP transport via diffusion (extracellular to periplasm), encoded by ompC or phoE or ompF or ompN.
- L-Arabinose [extracellular space] ⇌ L-Arabinose [periplasm]. L-arabinose transport via diffusion (extracellular to periplasm), encoded by phoE or ompF or ompN or ompC.
- L-Arginine [extracellular space] ⇌ L-Arginine [periplasm]. L-arginine transport via diffusion (extracellular to periplasm), encoded by phoE or ompF or ompN or ompC.
- L-Ascorbate [extracellular space] ⇌ L-Ascorbate [periplasm]. L-ascorbate transport via diffusion (extracellular to periplasm), encoded by phoE or ompF or ompN or ompC.
- S-Methyl-L-methionine [extracellular space] ⇌ S-Methyl-L-methionine [periplasm]. S-methyl-L-methionine transport via diffusion (extracellular to periplasm), encoded by phoE or ompF or ompN or ompC.
- Iron (Fe3+) [extracellular space] ⇌ Iron (Fe3+) [periplasm]. Iron (III) transport via diffusion (extracellular to periplasm), encoded by phoE or ompF or ompN or ompC.
- Magnesium [extracellular space] ⇌ Magnesium [periplasm]. Magnesium (Mg+2) transport via diffusion (extracellular to periplasm), encoded by phoE or ompF or ompN or ompC.
- Zinc [extracellular space] ⇌ Zinc [periplasm]. Zinc (Zn+2) transport via diffusion (extracellular to periplasm), encoded by phoE or ompF or ompN or ompC.
- Cadmium [extracellular space] ⇌ Cadmium [periplasm]. Cadmium (Cd+2) transport via diffusion (extracellular to periplasm), encoded by phoE or ompF or ompN or ompC.
- Arsenite [extracellular space] ⇌ Arsenite [periplasm]. Arsenite transport via diffusion (extracellular to periplasm), encoded by phoE or ompF or ompN or ompC.
- 2(alpha-D-Mannosyl)-D-glycerate [extracellular space] ⇌ 2(alpha-D-Mannosyl)-D-glycerate [periplasm]. 2-O-alpha-mannosyl-D-glycerate transport via diffusion (extracellular to periplasm), encoded by phoE or ompF or ompN or ompC.
- D-Fructuronate [extracellular space] ⇌ D-Fructuronate [periplasm]. D-fructuronate transport via diffusion (extracellular), encoded by phoE or ompF or ompN or ompC.
- (R)-Glycerate [extracellular space] ⇌ (R)-Glycerate [periplasm]. D-glycerate transport via diffusion (extracellular to periplasm), encoded by phoE or ompF or ompN or ompC.
- Co2+ [extracellular space] ⇌ Co2+ [periplasm]. Cobalt (Co+2) transport via diffusion (extracellular to periplasm), encoded by phoE or ompF or ompN or ompC.
- DIMP C10H12N4O7P [extracellular space] ⇌ DIMP C10H12N4O7P [periplasm]. DIMP transport via diffusion (extracellular to periplasm), encoded by phoE or ompF or ompN or ompC.
- Xanthosine [extracellular space] ⇌ Xanthosine [periplasm]. Xanthosine transport via diffusion (extracellular to periplasm), encoded by phoE or ompF or ompN or ompC.
- Mercury charged 2 [extracellular space] ⇌ Mercury charged 2 [periplasm]. Mercury (Hg+2) transport via diffusion (extracellular to periplasm), encoded by phoE or ompF or ompN or ompC.
- Dihydroxyacetone [extracellular space] ⇌ Dihydroxyacetone [periplasm]. Dihydroxyacetone transport via diffusion (extracellular to periplasm), encoded by phoE or ompF or ompN or ompC.
- Ethanol [extracellular space] ⇌ Ethanol [periplasm]. Ethanol transport via diffusion (extracellular to periplasm), encoded by phoE or ompF or ompN or ompC.
- Acetoacetate [extracellular space] ⇌ Acetoacetate [periplasm]. Acetoacetate transport via diffusion (extracellular to periplasm), encoded by phoE or ompF or ompN or ompC.
- Hydrogen sulfide [extracellular space] ⇌ Hydrogen sulfide [periplasm]. H2s transport via diffusion (extracellular to periplasm), encoded by ompN or ompC or phoE or ompF.
- L-alanine-D-glutamate-meso-2,6-diaminoheptanedioate-D-alanine [extracellular space] ⇌ L-alanine-D-glutamate-meso-2,6-diaminoheptanedioate-D-alanine [periplasm]. LalaDgluMdapDala (pentapeptide) transport via diffusion (extracellular to periplasm), encoded by phoE or ompF or ompN or ompC.
- Copper [extracellular space] ⇌ Copper [periplasm]. Copper (Cu+2) transport via diffusion (extracellular to periplasm), encoded by ompN or ompC or phoE or ompF.
- Chloride [extracellular space] ⇌ Chloride [periplasm]. Chloride (Cl-1) transport via diffusion (extracellular to periplasm), encoded by phoE or ompF or ompN or ompC.
- L-Proline [extracellular space] ⇌ L-Proline [periplasm]. L-proline transport via diffusion (extracellular to periplasm), encoded by ompN or ompC or phoE or ompF.
- D-Sorbitol [extracellular space] ⇌ D-Sorbitol [periplasm]. D-sorbitol transport via diffusion (extracellular to periplasm), encoded by phoE or ompF or ompN or ompC.
- 2-Oxoglutarate [extracellular space] ⇌ 2-Oxoglutarate [periplasm]. Alpha-ketoglutarate transport via diffusion (extracellular to periplasm), encoded by phoE or ompF or ompN or ompC.
- Allantoin [extracellular space] ⇌ Allantoin [periplasm]. Allantoin transport via diffusion (extracellular to periplasm), encoded by phoE or ompF or ompN or ompC.
- L-Asparagine [extracellular space] ⇌ L-Asparagine [periplasm]. L-asparagine transport via diffusion (extracellular to periplasm), encoded by phoE or ompF or ompN or ompC.
- Tyramine [extracellular space] ⇌ Tyramine [periplasm]. Tyramine transport via diffusion (extracellular to periplasm), encoded by phoE or ompF or ompN or ompC.
- CMP [extracellular space] ⇌ CMP [periplasm]. CMP transport via diffusion (extracellular to periplasm), encoded by phoE or ompF or ompN or ompC.
- DUMP [extracellular space] ⇌ DUMP [periplasm]. DUMP transport via diffusion (extracellular to periplasm), encoded by phoE or ompF or ompN or ompC.
- Xanthosine 5'-phosphate [extracellular space] ⇌ Xanthosine 5'-phosphate [periplasm]. XMP transport via diffusion (extracellular to periplasm), encoded by phoE or ompF or ompN or ompC.
- L-alanine-D-glutamate-meso-2,6-diaminoheptanedioate [extracellular space] ⇌ L-alanine-D-glutamate-meso-2,6-diaminoheptanedioate [periplasm]. LalaDgluMdap (tripeptide) transport via diffusion (extracellular to periplasm), encoded by phoE or ompF or ompN or ompC.
- N-Acetyl-D-glucosamine(anhydrous)N-Acetylmuramic acid [extracellular space] ⇌ N-Acetyl-D-glucosamine(anhydrous)N-Acetylmuramic acid [periplasm]. GlcNAc-anhMurNAc transport via diffusion (extracellular to periplasm), encoded by phoE or ompF or ompN or ompC.
- Formaldehyde [extracellular space] ⇌ Formaldehyde [periplasm]. Formaldehyde transport via diffusion (extracellular to periplasm), encoded by phoE or ompF or ompN or ompC.
- D-Cysteine [extracellular space] ⇌ D-Cysteine [periplasm]. D-cysteine transport via diffusion (extracellular to periplasm), encoded by phoE or ompF or ompN or ompC.
- Sn-Glycero-3-phospho-1-inositol [extracellular space] ⇌ Sn-Glycero-3-phospho-1-inositol [periplasm]. Glycero-3-phospho-1-inositol transport via diffusion (extracellular to periplasm), encoded by phoE or ompF or ompN or ompC.
- Glycerophosphoglycerol [extracellular space] ⇌ Glycerophosphoglycerol [periplasm]. Glycerophoglycerol transport via diffusion (extracellular to periplasm), encoded by phoE or ompF or ompN or ompC.
- Sn-Glycero-3-phosphoethanolamine [extracellular space] ⇌ Sn-Glycero-3-phosphoethanolamine [periplasm]. Glycero-3-phosphoethanolamine transport via diffusion (extracellular to periplasm), encoded by ompF or ompN or ompC or phoE.
- Sn-Glycero-3-phosphocholine [extracellular space] ⇌ Sn-Glycero-3-phosphocholine [periplasm]. Glycero-3-phosphocholine transport via diffusion (extracellular to periplasm), encoded by phoE or ompF or ompN or ompC.
- DAMP [extracellular space] ⇌ DAMP [periplasm]. DAMP transport via diffusion (extracellular to periplasm), encoded by phoE or ompF or ompN or ompC.
- DCMP [extracellular space] ⇌ DCMP [periplasm]. DCMP transport via diffusion (extracellular to periplasm), encoded by phoE or ompF or ompN or ompC.
- DGMP [extracellular space] ⇌ DGMP [periplasm]. DGMP transport via diffusion (extracellular to periplasm), encoded by phoE or ompF or ompN or ompC.
- DTMP [extracellular space] ⇌ DTMP [periplasm]. DTMP transport via diffusion (extracellular to periplasm), encoded by phoE or ompF or ompN or ompC.
- GMP [extracellular space] ⇌ GMP [periplasm]. GMP transport via diffusion (extracellular to periplasm), encoded by ompC or phoE or ompF or ompN.
- IMP [extracellular space] ⇌ IMP [periplasm]. IMP transport via diffusion (extracellular to periplasm), encoded by phoE or ompF or ompN or ompC.
- UMP [extracellular space] ⇌ UMP [periplasm]. UMP transport via diffusion (extracellular to periplasm), encoded by ompF or ompN or ompC or phoE.
- D-Glucose 1-phosphate [extracellular space] ⇌ D-Glucose 1-phosphate [periplasm]. D-glucose 1-phosphate transport via diffusion, encoded by phoE or ompF or ompN or ompC.
- Shikimate [extracellular space] ⇌ Shikimate [periplasm]. Shikimate transport via diffusion (extracellular to periplasm), encoded by phoE or ompF or ompN or ompC.
- Manganese [extracellular space] ⇌ Manganese [periplasm]. Manganese (Mn+2) transport via diffusion (extracellular to periplasm), encoded by phoE or ompF or ompN or ompC.
- Alpha-D-Galactose 1-phosphate [extracellular space] ⇌ Alpha-D-Galactose 1-phosphate [periplasm]. D-galactose 1-phosphate transport via diffusion (extracellular to periplasm), encoded by phoE or ompF or ompN or ompC.
- Superoxide anion [extracellular space] ⇌ Superoxide anion [periplasm]. Superoxide anion transport via diffusion (extracellular to periplasm), encoded by ompN or ompC or phoE or ompF.
- L-Homoserine [extracellular space] ⇌ L-Homoserine [periplasm]. L-homoserine transport via diffusion (extracellular to periplasm), encoded by phoE or ompF or ompN or ompC.
- Sulfur dioxide [extracellular space] ⇌ Sulfur dioxide [periplasm]. SO2 transport via diffusion (extracellular to periplasm), encoded by phoE or ompF or ompN or ompC.
- O-Acetyl-L-serine [extracellular space] ⇌ O-Acetyl-L-serine [periplasm]. O-Acetyl-L-serine transport via diffusion (extracellular to periplasm), encoded by ompN or ompC or phoE or ompF.
- D-Alanyl-D-alanine [extracellular space] ⇌ D-Alanyl-D-alanine [periplasm]. D-alanyl-D-alanine (DalaDala) transport via diffusion (extracellular to periplasm), encoded by phoE or ompF or ompN or ompC.
- L-Malate [extracellular space] ⇌ L-Malate [periplasm]. Malate transport via diffusion (extracellular to periplasm), encoded by phoE or ompF or ompN or ompC.
- Nitrate [extracellular space] ⇌ Nitrate [periplasm]. Nitrate transport via diffusion (extracellular to periplasm), encoded by ompN or phoE or ompF or ompC.
- Guanosine [extracellular space] ⇌ Guanosine [periplasm]. Guanosine transport via diffusion (extracellular to periplasm), encoded by phoE or ompF or ompN or ompC.
- Formate [extracellular space] ⇌ Formate [periplasm]. Formate transport via diffusion (extracellular to periplasm), encoded by phoE or ompF or ompN or ompC.
- D-Ribose [extracellular space] ⇌ D-Ribose [periplasm]. Ribose transport via diffusion (extracellular to periplasm), encoded by phoE or ompF or ompN or ompC.
- Thiamin [extracellular space] ⇌ Thiamin [periplasm]. Thiamine transport via diffusion (extracellular to periplasm), encoded by phoE or ompF or ompN or ompC.
- L-Xylulose [extracellular space] ⇌ L-Xylulose [periplasm]. L-xylulose transport via diffusion (extracellular to periplasm), encoded by phoE or ompF or ompN or ompC.
- D-Allose [extracellular space] ⇌ D-Allose [periplasm]. Allose transport via diffusion (extracellular to periplasm), encoded by ompF or phoE or ompN or ompC.
- 3,4-Dihydroxyphenylacetaldehyde [extracellular space] ⇌ 3,4-Dihydroxyphenylacetaldehyde [periplasm]. Dihydroxyphenylacetaldehyde transport via diffusion (extracellular to periplasm), encoded by phoE or ompF or ompN or ompC.
- 2,3-diaminopropionate [extracellular space] ⇌ 2,3-diaminopropionate [periplasm]. 2,3-diaminopropionate transport via diffusion, encoded by phoE or ompF or ompN or ompC.
- D-Glucose [extracellular space] ⇌ D-Glucose [periplasm]. Glucose transport via diffusion (extracellular to periplasm), encoded by phoE or ompF or ompN or ompC.
- Propanal [extracellular space] ⇌ Propanal [periplasm]. Propanal transport via diffusion (extracellular to periplasm), encoded by phoE or ompF or ompN or ompC.
- Calcium [extracellular space] ⇌ Calcium [periplasm]. Calcium (Ca+2) transport via diffusion (extracellular to periplasm) (EC 3.6.3.8), encoded by phoE or ompF or ompN or ompC.
- Cu+ [extracellular space] ⇌ Cu+ [periplasm]. Copper (Cu+1) transport via diffusion (extracellular to periplasm), encoded by phoE or ompF or ompN or ompC.
- (R)-Propane-1,2-diol [extracellular space] ⇌ (R)-Propane-1,2-diol [periplasm]. (R)-Propane-1,2-diol transport via diffusion (extracellular to periplasm), encoded by phoE or ompF or ompN or ompC.
- D-Fructose 6-phosphate [extracellular space] ⇌ D-Fructose 6-phosphate [periplasm]. Fructose 6-phosphate transport via diffusion (extracellular to periplasm), encoded by phoE or ompF or ompN or ompC.
- D-Glucosamine 6-phosphate [extracellular space] ⇌ D-Glucosamine 6-phosphate [periplasm]. D-glucosamine 6-phosphate transport via diffusion (extracellular to periplasm), encoded by phoE or ompF or ompN or ompC.
- L-Prolinylglycine [extracellular space] ⇌ L-Prolinylglycine [periplasm]. L-Prolinylglycine transport via diffusion (extracellular to periplasm), encoded by phoE or ompF or ompN or ompC.
- Cys Gly [extracellular space] ⇌ Cys Gly [periplasm]. L-Cysteinylglycine transport via diffusion (extracellular to periplasm), encoded by phoE or ompF or ompN or ompC.
- Oxidized glutathione [extracellular space] ⇌ Oxidized glutathione [periplasm]. Glutathione (ox) transport via diffusion (extracellular to periplasm), encoded by phoE or ompF or ompN or ompC.
- Reduced glutathione [extracellular space] ⇌ Reduced glutathione [periplasm]. Glutathione transport via diffusion (extracellular to periplasm), encoded by phoE or ompF or ompN or ompC.
- Tungstate [extracellular space] ⇌ Tungstate [periplasm]. Tungstate transport via diffusion (extracellular to periplasm), encoded by ompF or ompC or ompN or phoE.
- L-Galactonate [extracellular space] ⇌ L-Galactonate [periplasm]. L-galactonate transport via diffusion (extracellular to periplasm), encoded by ompC or ompN or ompF or phoE.
- D-Malate [extracellular space] ⇌ D-Malate [periplasm]. D-Malate transport via diffusion (extracellular to periplasm), encoded by ompN or ompC or phoE or ompF.
- Orotate [extracellular space] ⇌ Orotate [periplasm]. Orotate transport via diffusion (extracellular to periplasm), encoded by ompN or ompF or ompC or phoE.
- 5-Dehydro-D-gluconate [extracellular space] ⇌ 5-Dehydro-D-gluconate [periplasm]. 5-Dehydro-D-gluconate transport via diffusion (extracellular to periplasm), encoded by ompN or phoE or ompF or ompC.
- Propionate (n-C3:0) [extracellular space] ⇌ Propionate (n-C3:0) [periplasm]. Propionate transport via diffusion, encoded by phoE or ompN or ompF or ompC.
- Psicoselysine [extracellular space] ⇌ Psicoselysine [periplasm]. Psicoselysine transporter via diffusion (extracellular), encoded by ompF or ompC or ompN or phoE.
- Thymine [extracellular space] ⇌ Thymine [periplasm]. Thymine transport via diffusion (extracellular to periplasm), encoded by phoE or ompN or ompC or ompF.
- Minocycline [extracellular space] ⇌ Minocycline [periplasm]. Minocycline transport via diffusion (extracellular to periplasm), encoded by ompN or phoE or ompF or ompC.
- Doxorubicin [extracellular space] ⇌ Doxorubicin [periplasm]. Doxorubicin transport via diffusion (extracellular to periplasm), encoded by ompF or ompC or ompN or phoE.
- Chloramphenicol [extracellular space] ⇌ Chloramphenicol [periplasm]. Chloramphenicol transport via diffusion (extracellular to periplasm), encoded by ompC or ompF or ompN or phoE.
- L-alanine-L-glutamate [extracellular space] ⇌ L-alanine-L-glutamate [periplasm]. L-alanyl-L-glutamate transport via diffusion (extracellular to periplasm), encoded by ompN or phoE or ompF or ompC.
- 5-Methylthio-D-ribose [extracellular space] ⇌ 5-Methylthio-D-ribose [periplasm]. 5-Methylthio-D-ribose transport via proton diffusion (extracellular to periplasm), encoded by ompN or ompF or ompC or phoE.
- L-alanine-D-glutamate [extracellular space] ⇌ L-alanine-D-glutamate [periplasm]. L-alanyl-D-glutamate transport via diffusion (extracellular to periplasm), encoded by ompC or ompN or phoE or ompF.
- 3-Hydroxypropanoate [extracellular space] ⇌ 3-Hydroxypropanoate [periplasm]. 3-hydroxypropionate transport via diffusion (extracellular to periplasm), encoded by ompN or ompF or ompC or phoE.
- Fusidic acid [extracellular space] ⇌ Fusidic acid [periplasm]. Fusidic acid transport via diffusion (extracellular to periplasm), encoded by ompC or ompF or ompN or phoE.
- Quinate [extracellular space] ⇌ Quinate [periplasm]. Quinate transport via diffusion (extracellular to periplasm), encoded by ompC or ompN or phoE or ompF.
- Selenate [extracellular space] ⇌ Selenate [periplasm]. Selenate transport via diffusion (extracellular to periplasm), encoded by ompN or ompF or ompC or phoE.
- Methanol [extracellular space] ⇌ Methanol [periplasm]. Methanol transport via diffusion (extracellular to periplasm), encoded by ompF or ompN or ompC or phoE.
- Tetracycline [extracellular space] ⇌ Tetracycline [periplasm]. Tetracycline transport via diffusion (extracellular to periplasm), encoded by ompF or phoE or ompN or ompC.
- Selenite [extracellular space] ⇌ Selenite [periplasm]. Selenite transport via diffusion (extracellular to periplasm), encoded by ompN or ompF or ompC or phoE.
- D-tartrate [extracellular space] ⇌ D-tartrate [periplasm]. D-tartrate transport via diffusion (extracellular to periplasm), encoded by ompN or ompC or phoE or ompF.
- Biotin [extracellular space] ⇌ Biotin [periplasm]. Biotin transport via diffusion (extracellular to periplasm), encoded by ompC or ompN or phoE or ompF.
- Arbutin [extracellular space] → Arbutin [periplasm]. Arbutin transport via diffusion (extracellular to periplasm), encoded by ompC or ompF or ompN or phoE.
- Pyridoxal [extracellular space] ⇌ Pyridoxal [periplasm]. Pyridoxal transport via diffusion (extracellular), encoded by ompC or ompF or ompN or phoE.
- Pyridoxine [extracellular space] ⇌ Pyridoxine [periplasm]. Pyridoxine transport via diffusion (extracellular), encoded by ompC or ompF or ompN or phoE.
- Pyridoxamine [extracellular space] ⇌ Pyridoxamine [periplasm]. Pyridoxamine transport via diffusion (extracellular), encoded by ompC or ompF or ompN or phoE.
- N,N'-diacetylchitobiose [extracellular space] ⇌ N,N'-diacetylchitobiose [periplasm]. Chitobiose transport via diffusion (extracellular to periplasm), encoded by ompC or ompF or ompN or phoE or chiP.
- D-Carnitine [extracellular space] ⇌ D-Carnitine [periplasm]. D-carnitine transport via diffusion (extracellular to periplasm), encoded by ompN or ompC or phoE or ompF.
- D-Xylonate [extracellular space] ⇌ D-Xylonate [periplasm]. D-xylonate transport via diffusion (extracellular), encoded by ompN or ompF or ompC.
- Pseudouridine [extracellular space] ⇌ Pseudouridine [periplasm]. Pseudouridine transport via diffusion (extracellular to periplasm), encoded by ompF or ompN or ompC or phoE.
- Urate [extracellular space] ⇌ Urate [periplasm]. Uric acid transport, encoded by ompC or phoE or ompF or ompN.
- Fluoride [periplasm] ⇌ Fluoride [extracellular space]. Fluoride transport via diffusion, encoded by phoE or ompF or ompC or ompN.
- L Cystine [extracellular space] ⇌ L Cystine [periplasm]. L cystine transport via diffusion extracellular to periplasm, encoded by ompF or phoE or ompN or ompC.